phosphopantothenate biosynthesis II in Blautia producta
Subsystem of YL58 (AGStecher/OMM12-Resource), a genome-scale metabolic model of Blautia producta. It holds 3 reactions and 1 gene.

1. ATP:pantothenate 4'-phosphotransferase, EC 2.7.1.33
   ATP + Pantetheine => H+ + ADP + Phosphopantetheine  (cytosol)
   Genes: QQQ95250_1

2. ATP:pantothenate 4'-phosphotransferase, EC 2.7.1.33
   ATP + N-Pantothenoylcysteine => H+ + ADP + (R)-4'-Phosphopantothenoyl-L-cysteine  (cytosol)
   Genes: QQQ95250_1

3. ATP:pantothenate 4'-phosphotransferase, EC 2.7.1.33
   ATP + PAN => H+ + ADP + 4-phosphopantothenate  (cytosol)
   Genes: QQQ95250_1